# Phenylalanine, tyrosine and tryptophan biosynthesis - Pseudomonas savastanoi pv. savastanoi
KEGG pathway psav00400
Organism: Pseudomonas savastanoi pv. savastanoi (Prokaryotes > Bacteria > other Gammaproteobacteria > Pseudomonas)
Genes are placed on KEGG's reference pathway by orthology. The organism may not use every step.
Only part of this genome's gene assignments is listed here.
Class: Metabolism > Amino acid metabolism

## Reactions
- 3-Dehydroquinate <=> 3-Dehydroshikimate. 3-Dehydroquinate <=> 3-Dehydroshikimate + H2O (R03084, EC 4.2.1.10). Catalysed by 3-dehydroquinate dehydratase II: PSA3335_24020.
- 5-O-(1-Carboxyvinyl)-3-phosphoshikimate => Chorismate. 5-O-(1-Carboxyvinyl)-3-phosphoshikimate <=> Chorismate + Orthophosphate (R01714, EC 4.2.3.5). Catalysed by chorismate synthase: PSA3335_19710.
- 1-(2-Carboxyphenylamino)-1-deoxy-D-ribulose 5-phosphate <=> Indoleglycerol phosphate. 1-(2-Carboxyphenylamino)-1-deoxy-D-ribulose 5-phosphate <=> Indoleglycerol phosphate + CO2 + H2O (R03508, EC 4.1.1.48). Catalysed by indole-3-glycerol phosphate synthase: trpC (PSA3335_03075).
- Phenylpyruvate <=> L-Phenylalanine. L-Phenylalanine + 2-Oxoglutarate <=> Phenylpyruvate + L-Glutamate (R00694, EC 2.6.1.1, 2.6.1.57, 2.6.1.9). Catalysed by aspartate aminotransferase: PSA3335_15585; histidinol-phosphate aminotransferase: PSA3335_05230; aromatic-amino-acid transaminase: PSA3335_19105, PSA3335_26160.
- 3-(4-Hydroxyphenyl)pyruvate <=> L-Tyrosine. L-Tyrosine + 2-Oxoglutarate <=> 3-(4-Hydroxyphenyl)pyruvate + L-Glutamate (R00734, EC 2.6.1.1, 2.6.1.57, 2.6.1.9). Catalysed by aspartate aminotransferase: PSA3335_15585; histidinol-phosphate aminotransferase: PSA3335_05230; aromatic-amino-acid transaminase: PSA3335_19105, PSA3335_26160.
- Prephenate => L-Arogenate. Oxaloacetate + L-Arogenate <=> L-Aspartate + Prephenate (R01731, EC 2.6.1.57). Catalysed by aromatic-amino-acid transaminase: PSA3335_19105, PSA3335_26160.

## Modules complete in this genome
- Shikimate pathway, phosphoenolpyruvate + erythrose-4P => chorismate (M00022)
- Tryptophan biosynthesis, chorismate => tryptophan (M00023)
- Phenylalanine biosynthesis, chorismate => phenylpyruvate => phenylalanine (M00024)
